A KEGG organism pathway
Organism: Staphylococcus aureus subsp. aureus N315 (MRSA/VSSA) (Prokaryotes > Bacteria > Bacilli > Staphylococcus)
Derived from the reference map by orthology, which does not show that the pathway is active here.

Reaction sequence 1 (genes listed for only part of it)
1. GTP => Formamidopyrimidine nucleoside triphosphate. GTP + H2O <=> Formamidopyrimidine nucleoside triphosphate (R00428, EC 3.5.4.16). Catalysed by GTP cyclohydrolase IB: SA0524.
2. Formamidopyrimidine nucleoside triphosphate => 2,5-Diaminopyrimidine nucleoside triphosphate. Formamidopyrimidine nucleoside triphosphate + H2O <=> 2,5-Diaminopyrimidine nucleoside triphosphate + Formate (R05046, EC 3.5.4.16). Catalysed by GTP cyclohydrolase IB: SA0524.
3. 2,5-Diaminopyrimidine nucleoside triphosphate <=> 2,5-Diamino-6-(5'-triphosphoryl-3',4'-trihydroxy-2'-oxopentyl)-amino-4-oxopyrimidine (R05048, EC 3.5.4.16). Catalysed by GTP cyclohydrolase IB: SA0524.
4. 2,5-Diamino-6-(5'-triphosphoryl-3',4'-trihydroxy-2'-oxopentyl)-amino-4-oxopyrimidine => 7,8-Dihydroneopterin 3'-triphosphate. 7,8-Dihydroneopterin 3'-triphosphate + H2O <=> 2,5-Diamino-6-(5'-triphosphoryl-3',4'-trihydroxy-2'-oxopentyl)-amino-4-oxopyrimidine (R04639, EC 3.5.4.16). Catalysed by GTP cyclohydrolase IB: SA0524.
5. 7,8-Dihydroneopterin 3'-triphosphate => Dihydroneopterin phosphate. Reaction R04638. No gene is listed for this step.
6. Dihydroneopterin phosphate => 7,8-Dihydroneopterin. Reaction R04621. No gene is listed for this step.
* Alternative to steps 5-6: 7,8-Dihydroneopterin 3'-triphosphate => 7,8-Dihydroneopterin. 7,8-Dihydroneopterin 3'-triphosphate + 3 H2O <=> 7,8-Dihydroneopterin + 3 Orthophosphate (R04620, EC 3.1.3.1). Catalysed by alkaline phosphatase: phoB (SA2420).
7. 7,8-Dihydroneopterin => 6-(Hydroxymethyl)-7,8-dihydropterin. 7,8-Dihydroneopterin <=> Glycolaldehyde + 6-(Hydroxymethyl)-7,8-dihydropterin (R03504, EC 4.1.2.25). Catalysed by 7,8-dihydroneopterin aldolase/epimerase/oxygenase: folB (SA0473).
8. 6-(Hydroxymethyl)-7,8-dihydropterin => 6-Hydroxymethyl-7,8-dihydropterin diphosphate. ATP + 6-(Hydroxymethyl)-7,8-dihydropterin <=> AMP + 6-Hydroxymethyl-7,8-dihydropterin diphosphate (R03503, EC 2.7.6.3). Catalysed by 2-amino-4-hydroxy-6-hydroxymethyldihydropteridine diphosphokinase: folK (SA0474).
9. From the product of step 7: 6-(Hydroxymethyl)-7,8-dihydropterin => Dihydropteroate. 6-(Hydroxymethyl)-7,8-dihydropterin + 4-Aminobenzoate <=> Dihydropteroate + H2O (R03066, EC 2.5.1.15). Catalysed by dihydropteroate synthase: folP (SA0472).
10. From the product of step 8: 6-Hydroxymethyl-7,8-dihydropterin diphosphate => Dihydropteroate. 6-Hydroxymethyl-7,8-dihydropterin diphosphate + 4-Aminobenzoate <=> Diphosphate + Dihydropteroate (R03067, EC 2.5.1.15). Catalysed by dihydropteroate synthase: folP.
11. Dihydropteroate => Dihydrofolate. ATP + Dihydropteroate + L-Glutamate <=> ADP + Orthophosphate + Dihydrofolate (R02237, EC 6.3.2.12, 6.3.2.17). Catalysed by dihydrofolate synthase / folylpolyglutamate synthase: folC (SA1487).
12. Dihydrofolate <=> Tetrahydrofolate. Tetrahydrofolate + NAD+ <=> Dihydrofolate + NADH + H+ (R00936, EC 1.5.1.3). Catalysed by dihydrofolate reductase: dfrA (SA1259). Alternatively: Tetrahydrofolate + NADP+ <=> Dihydrofolate + NADPH + H+ (R00939, EC 1.5.1.3). Catalysed by dihydrofolate reductase: dfrA.

Reaction sequence 2
1. GTP => Formamidopyrimidine nucleoside triphosphate. Reaction R00428 (SA0524), as in step 1 of reaction sequence 1.
2. Formamidopyrimidine nucleoside triphosphate => 2,5-Diaminopyrimidine nucleoside triphosphate. Reaction R05046 (SA0524), as in step 2 of reaction sequence 1.
3. 2,5-Diaminopyrimidine nucleoside triphosphate => 2,5-Diamino-6-(5'-triphosphoryl-3',4'-trihydroxy-2'-oxopentyl)-amino-4-oxopyrimidine. Reaction R05048 (SA0524), as in step 3 of reaction sequence 1.
4. 2,5-Diamino-6-(5'-triphosphoryl-3',4'-trihydroxy-2'-oxopentyl)-amino-4-oxopyrimidine => 7,8-Dihydroneopterin 3'-triphosphate. Reaction R04639 (SA0524), as in step 4 of reaction sequence 1.
5. 7,8-Dihydroneopterin 3'-triphosphate => 6-Carboxy-5,6,7,8-tetrahydropterin. 7,8-Dihydroneopterin 3'-triphosphate + H2O <=> 6-Carboxy-5,6,7,8-tetrahydropterin + Acetaldehyde + Triphosphate (R09959, EC 4.1.2.50). Catalysed by 6-pyruvoyltetrahydropterin/6-carboxytetrahydropterin synthase: SA0666.
6. 6-Carboxy-5,6,7,8-tetrahydropterin => 7-Carboxy-7-carbaguanine. 6-Carboxy-5,6,7,8-tetrahydropterin <=> 7-Carboxy-7-carbaguanine + Ammonia (R10002, EC 4.3.99.3). Catalysed by 7-carboxy-7-deazaguanine synthase: ORFID:SA0665 (SA0665).
7. 7-Carboxy-7-carbaguanine => 7-Cyano-7-carbaguanine. 2 ATP + Ammonia + 7-Carboxy-7-carbaguanine <=> 2 AMP + 2 Diphosphate + 7-Cyano-7-carbaguanine (R09978, EC 6.3.4.20). Catalysed by 7-cyano-7-deazaguanine synthase: SA0667.
8. 7-Cyano-7-carbaguanine => 7-Aminomethyl-7-carbaguanine. 7-Aminomethyl-7-carbaguanine + 2 NADP+ <=> 7-Cyano-7-carbaguanine + 2 NADPH + 2 H+ (R07605, EC 1.7.1.13). Catalysed by 7-cyano-7-deazaguanine reductase: SA0683.

Further reactions
* GTP => 2,5-Diamino-6-(5-phospho-D-ribosylamino)pyrimidin-4(3H)-one. GTP + 4 H2O <=> Formate + 2,5-Diamino-6-(5-phospho-D-ribosylamino)pyrimidin-4(3H)-one + 2 Orthophosphate (R00425, EC 3.5.4.25). Catalysed by 3,4-dihydroxy 2-butanone 4-phosphate synthase / GTP cyclohydrolase II: ribA (SA1587).
* 7,8-Dihydroneopterin 3'-triphosphate => 6-Pyruvoyltetrahydropterin. 7,8-Dihydroneopterin 3'-triphosphate <=> 6-Pyruvoyltetrahydropterin + Triphosphate (R04286, EC 4.2.3.12). Catalysed by 6-pyruvoyltetrahydropterin/6-carboxytetrahydropterin synthase: SA0666.
* GTP => (8S)-3',8-Cyclo-7,8-dihydroguanosine 5'-triphosphate. GTP + S-Adenosyl-L-methionine + Reduced acceptor <=> (8S)-3',8-Cyclo-7,8-dihydroguanosine 5'-triphosphate + 5'-Deoxyadenosine + L-Methionine + Acceptor (R09394, EC 4.1.99.22). Catalysed by GTP 3',8-cyclase: moaA (SA2063).
* (8S)-3',8-Cyclo-7,8-dihydroguanosine 5'-triphosphate => Precursor Z. (8S)-3',8-Cyclo-7,8-dihydroguanosine 5'-triphosphate + H2O <=> Precursor Z + Diphosphate (R11372, EC 4.6.1.17). Catalysed by cyclic pyranopterin monophosphate synthase: moaC (SA2069).
* 7,8-Dihydroneopterin => 7,8-Dihydroxanthopterin. 7,8-Dihydroneopterin + Oxygen <=> 7,8-Dihydroxanthopterin + Formate + Glycolaldehyde (R11037, EC 1.13.11.81). Catalysed by 7,8-dihydroneopterin aldolase/epimerase/oxygenase: folB.
* 7,8-Dihydroneopterin <=> 7,8-Dihydromonapterin (R11073, EC 5.1.99.8). Catalysed by 7,8-dihydroneopterin aldolase/epimerase/oxygenase: folB.
* Dihydrofolate <=> Folate. Dihydrofolate + NAD+ <=> Folate + NADH + H+ (R02235, EC 1.5.1.3). Catalysed by dihydrofolate reductase: dfrA.
* Folate => Tetrahydrofolate. Tetrahydrofolate + 2 NAD+ <=> Folate + 2 NADH + 2 H+ (R00937, EC 1.5.1.3). Catalysed by dihydrofolate reductase: dfrA.
* Tetrahydrofolate <=> THF-L-glutamate. ATP + Tetrahydrofolate + L-Glutamate <=> ADP + Orthophosphate + THF-L-glutamate (R00942, EC 6.3.2.17). Catalysed by dihydrofolate synthase / folylpolyglutamate synthase: folC.
* Folate => Tetrahydrofolate. Tetrahydrofolate + 2 NADP+ <=> Folate + 2 NADPH + 2 H+ (R00940, EC 1.5.1.3). Catalysed by dihydrofolate reductase: dfrA.
* Dihydrofolate <=> Folate. Dihydrofolate + NADP+ <=> Folate + NADPH + H+ (R02236, EC 1.5.1.3). Catalysed by dihydrofolate reductase: dfrA.
* 7,8-Dihydrobiopterin => Tetrahydrobiopterin. Tetrahydrobiopterin + NADP+ <=> 7,8-Dihydrobiopterin + NADPH + H+ (R11765, EC 1.5.1.3). Catalysed by dihydrofolate reductase: dfrA.
* Chorismate => 4-Amino-4-deoxychorismate. Chorismate + L-Glutamine <=> 4-Amino-4-deoxychorismate + L-Glutamate (R01716, EC 2.6.1.85). Catalysed by para-aminobenzoate synthetase component II: ORFID:SA0668 (SA0668); para-aminobenzoate synthetase component I: ORFID:SA0669 (SA0669).
* 4-Amino-4-deoxychorismate => 4-Aminobenzoate. 4-Amino-4-deoxychorismate <=> 4-Aminobenzoate + Pyruvate (R05553, EC 4.1.3.38). Catalysed by 4-amino-4-deoxychorismate lyase: ORFID:SA0670 (SA0670).
* THF-polyglutamate <=> THF-polyglutamate. ATP + THF-polyglutamate(n) + L-Glutamate <=> ADP + Orthophosphate + THF-polyglutamate(n+1) (R04241, EC 6.3.2.17). Catalysed by dihydrofolate synthase / folylpolyglutamate synthase: folC.

The pathway described above: Folate biosynthesis - Staphylococcus aureus subsp. aureus N315 (MRSA/VSSA)
KEGG pathway sau00790
Class: Metabolism > Metabolism of cofactors and vitamins

Modules complete in this genome
* Tetrahydrofolate biosynthesis, GTP => THF (M00126)
* Molybdenum cofactor biosynthesis, GTP => molybdenum cofactor (M00880)
* PreQ1 biosynthesis, GTP => 7-Aminomethyl-7-deazaguanine (M00988)
